oleate beta-oxidation in an organism that the file does not name
Subsystem of Halo_GEM_v2 (Halo-GEM), a genome-scale metabolic model of an organism that the file does not name. It holds 8 reactions and 7 genes.

- (5Z)-tetradecenoyl-CoA + ETF-Oxidized + H+ → (2E,5Z)-tetradecenoyl-CoA + ETF-Reduced in the cytosol. acyl-CoA dehydrogenase (EC 1.3.8.8), encoded by TD01GL002124.
- ETF-Oxidized + oleoyl-CoA + H+ → (2E,9Z)-octadecenoyl-CoA + ETF-Reduced in the cytosol. acyl-CoA dehydrogenase (EC 1.3.8.8), encoded by TD01GL002124.
- (7Z)-hexadecenoyl-CoA + ETF-Oxidized + H+ → (2E,7Z)-hexadecenoyl-CoA + ETF-Reduced in the cytosol. acyl-CoA dehydrogenase (EC 1.3.8.8), encoded by TD01GL002124.
- Octanoyl-CoA (n-C8:0CoA) + ETF-Oxidized + H+ → Trans-Oct-2-enoyl-CoA + ETF-Reduced in the cytosol. RXN-14229 (EC 1.3.8.7), encoded by TD01GL001317 or TD01GL002195 or TD01GL002124. Rhea 30944; KEGG R03777.
- (S)-3-Hydroxydodecanoyl-CoA + Nicotinamide adenine dinucleotide → 3-Oxododecanoyl-CoA + Nicotinamide adenine dinucleotide - reduced + H+ in the cytosol. (S)-3-Hydroxydodecanoyl-CoA:NAD+ oxidoreductase (EC 1.1.1.35, 1.1.1.211), encoded by TD01GL001327.
- Coenzyme A + 3-Oxododecanoyl-CoA → Acetyl-CoA + decanoyl-CoA in the cytosol. decanoyl-CoA C-acyltransferase (EC 2.3.1.16), encoded by TD01GL001318 or TD01GL001328 or TD01GL000275. Rhea 31185; KEGG R04742.
- Coenzyme A + 3-Oxooctanoyl-CoA → Acetyl-CoA + hexanoyl-CoA in the cytosol. hexanoyl-CoA C-acyltransferase (EC 2.3.1.16), encoded by TD01GL001318 or TD01GL001328 or TD01GL000275. Rhea 31205; KEGG R04747.
- ETF-Oxidized + hexanoyl-CoA + H+ → Trans-Hex-2-enoyl-CoA + ETF-Reduced in the cytosol. hexanoyl-CoA dehydrogenase (EC 1.3.8.7), encoded by TD01GL001317 or TD01GL002195 or TD01GL002124. Rhea 31208; KEGG R04751.